Path2Models BMID000000140709: Glutathione metabolism
Organism: Ochrobactrum anthropi (strain ATCC 49188 / DSM 6882 / NCTC 12168)
15 reactions and 32 genes.
The model assigns no subsystems; reactions are grouped by the KEGG pathway of their KEGG reaction, so a group may be only a fragment of its pathway. Arrows are two-way because the pipeline did not curate directions.

- H(+) + 6-O-phosphono-D-glucono-1,5-lactone + NADPH <-> NADP(+) + beta-D-glucose 6-phosphate(2-) in the intracellular. D-glucose-6-phosphate:NADP+ 1-oxidoreductase (EC 1.1.1.49), encoded by Oant_3956 or MetaCyc_GJIT_4021_MONOMER.
- CO(2) + D-ribulose 5-phosphate(2-) + NADPH <-> 6-phosphonatooxy-D-gluconate + NADP(+) in the intracellular. 6-phospho-D-gluconate:NADP+ 2-oxidoreductase (decarboxylating) (EC 1.1.1.-, 1.1.1.44), encoded by Oant_4233 or MetaCyc_GJIT_4305_MONOMER.
- CO(2) + 2-oxoglutarate + NADPH <-> NADP(+) + isocitrate(3-) in the intracellular. Isocitrate:NADP+ oxidoreductase (decarboxylating) (EC 1.1.1.42), encoded by Oant_1992.
- H(+) + glutathione disulfide(2-) + NADPH <-> NADP(+) + 2 glutathione in the intracellular. glutathione:NADP+ oxidoreductase (EC 1.6.4.2, 1.8.1.7), encoded by Oant_2094 or MetaCyc_GJIT_2131_MONOMER.
- H(+) + glutathione + ADP + phosphate <-> glycine + ATP + L-gamma-glutamyl-L-cysteinate(1-) in the intracellular. gamma-L-glutamyl-L-cysteine:glycine ligase (ADP-forming) (EC 6.3.2.3), encoded by Oant_0783 or MetaCyc_GJIT_3015_MONOMER or MetaCyc_GJIT_790_MONOMER.
- H(+) + L-gamma-glutamyl-L-cysteinate(1-) + ADP + phosphate <-> ATP + L-cysteine zwitterion + L-glutamate in the intracellular. L-glutamate:L-cysteine gamma-ligase (ADP-forming) (EC 6.3.2.2), encoded by Oant_2998 or MetaCyc_GJIT_3051_MONOMER.
- H2O + L-cysteinylglycine <-> glycine + L-cysteine zwitterion in the intracellular. L-cysteinylglycine dipeptidase (EC 3.4.11.1, 3.4.11.2, 3.4.11.23, 3.4.13.-, 3.4.13.18, 3.4.13.3), encoded by Oant_2662 or Oant_0730 or Oant_2600 or MetaCyc_GJIT_2712_MONOMER.
- H2O + R-S-Cysteinylglycine <-> S-alkyl-L-cysteine + glycine in the intracellular. R04951 (EC 3.4.11.1, 3.4.11.2, 3.4.11.23, 3.4.13.-), encoded by Oant_2662 or Oant_0730 or Oant_2600.
- H2O + R-S-Glutathione <-> H(+) + R-S-Cysteinylglycine + L-glutamate in the intracellular. (5-Glutamyl)-peptide:amino-acid 5-glutamyltransferase (EC 2.3.2.2), encoded by Oant_4407.
- H2O + glutathione <-> L-cysteinylglycine + L-glutamate in the intracellular. glutathione gamma-glutamylaminopeptidase (EC 2.3.2.2, 3.4.11.4, 3.4.19.13), encoded by Oant_4407.
- H(+) + an L-amino acid + glutathione <-> 5-L-glutamyl amino acid + L-cysteinylglycine in the intracellular. glutathione:L-amino-acid 5-glutamyltransferase (EC 2.3.2.2), encoded by Oant_4407 or MetaCyc_GJIT_4480_MONOMER.
- H(+) + an L-amino acid + 5-oxo-L-prolinate <-> 5-L-glutamyl amino acid in the intracellular. (5-L-Glutamyl)-L-amino-acid 5-glutamyltransferase (cyclizing) (EC 2.3.2.4), no gene assigned.
- 2 H2O + ATP + 5-oxo-L-prolinate <-> H(+) + ADP + L-glutamate + phosphate in the intracellular. 5-oxo-L-proline amidohydrolase (ATP-hydrolysing) (EC 3.5.2.9), encoded by Oant_3807 or MetaCyc_GJIT_4656_MONOMER or MetaCyc_GJIT_4657_MONOMER or MetaCyc_GJIT_3871_MONOMER.
- hexyl group + R-S-Glutathione <-> glutathione + RX in the intracellular. RX:glutathione R-transferase (EC 2.5.1.18), encoded by Oant_0033 or Oant_1298 or Oant_1338 or Oant_1991 or Oant_2584 or Oant_2655 or Oant_3477 or Oant_3950.
- H(+) + L-ornithinium(1+) <-> putrescine + CO(2) in the intracellular. L-ornithine carboxy-lyase (putrescine-forming) (EC 4.1.1.17), encoded by Oant_4245 or MetaCyc_GJIT_4317_MONOMER.

Genes: Oant_4233, MetaCyc_GJIT_4305_MONOMER, Oant_3956, MetaCyc_GJIT_4021_MONOMER, Oant_4245, MetaCyc_GJIT_4317_MONOMER, Oant_2662, Oant_0730, Oant_2600, Oant_4407, Oant_1992, Oant_0783, MetaCyc_GJIT_3015_MONOMER, MetaCyc_GJIT_790_MONOMER, Oant_2998, MetaCyc_GJIT_3051_MONOMER, MetaCyc_GJIT_2712_MONOMER, Oant_3807, MetaCyc_GJIT_4656_MONOMER, MetaCyc_GJIT_4657_MONOMER, MetaCyc_GJIT_3871_MONOMER, MetaCyc_GJIT_4480_MONOMER, Oant_0033, Oant_1298, Oant_1338, Oant_1991, Oant_2584, Oant_2655, Oant_3477, Oant_3950, Oant_2094, MetaCyc_GJIT_2131_MONOMER